Transport in Lactobacillus salivarius UCC118
Subsystem of EMBL GEMs Lactobacillus salivarius UCC118, a genome-scale metabolic model of Lactobacillus salivarius UCC118. It holds 72 reactions and 66 genes.
The model file names no subsystems; reactions are grouped by the subsystem or pathway that their identifiers have in BiGG, VMH, KEGG or MetaCyc, so a group may be only a fragment of its pathway.

- 5-Methylthio-D-ribose [extracellular space] + H+ [extracellular space] <=> 5-Methylthio-D-ribose [cytosol] + H+ [cytosol]. 5 Methylthio D ribose transport inout via proton symport, no gene assigned.
- L Arabinitol [extracellular space] <=> L Arabinitol [cytosol]. L arabinitol transport via passive diffusion, no gene assigned.
- Adenosine [extracellular space] + H+ [extracellular space] => Adenosine [cytosol] + H+ [cytosol]. Adenosine transport in via proton symport, no gene assigned.
- L-Aspartate [extracellular space] + H+ [extracellular space] <=> L-Aspartate [cytosol] + H+ [cytosol]. L aspartate reversible transport via proton symport, encoded by YP_536031.1.
- ATP [cytosol] + Calcium [cytosol] + H2O [cytosol] => ADP [cytosol] + H+ [cytosol] + Phosphate [cytosol] + Calcium [extracellular space]. Calcium efflux  via ABC system (EC 3.6.3, 3.6.3.8), encoded by YP_536487.1.
- ATP [cytosol] + Cadmium [cytosol] + H2O [cytosol] => ADP [cytosol] + H+ [cytosol] + Phosphate [cytosol] + Cadmium [extracellular space]. Cadmium transport out via ABC system (EC 3.6.3.46), encoded by YP_536524.1 or YP_536673.1.
- ATP [cytosol] + H2O [cytosol] + Cellulose (n=6 repeating units) [extracellular space] => ADP [cytosol] + H+ [cytosol] + Phosphate [cytosol] + Cellulose (n=6 repeating units) [cytosol]. Oligo-cellulose (6) transport via ABC system, no gene assigned.
- ATP [cytosol] + H2O [cytosol] + Choline [extracellular space] => ADP [cytosol] + Choline [cytosol] + H+ [cytosol] + Phosphate [cytosol]. Choline transport via ABC system, encoded by YP_163804.1 and YP_163805.1.
- H+ [extracellular space] + L-Citrulline [extracellular space] <=> L-Citrulline [cytosol] + H+ [cytosol]. Citrulline reversible transport via proton symport, no gene assigned.
- ATP [cytosol] + H2O [cytosol] + Co2+ [extracellular space] => ADP [cytosol] + Co2+ [cytosol] + H+ [cytosol] + Phosphate [cytosol]. Cobalt transport via ABC system, encoded by YP_536292.1 and YP_536293.1 and YP_536294.1.
- Coenzyme A [extracellular space] <=> Coenzyme A [cytosol]. COAt, no gene assigned.
- ATP [cytosol] + H2O [cytosol] + L-Carnitine [extracellular space] => ADP [cytosol] + L-Carnitine [cytosol] + H+ [cytosol] + Phosphate [cytosol]. L-carnitine transport via ABC system, encoded by YP_163804.1 and YP_163805.1.
- D-Alanine [extracellular space] + H+ [extracellular space] <=> D-Alanine [cytosol] + H+ [cytosol]. D-alanine transport via proton symport, encoded by YP_535326.1 or YP_536585.1.
- Dodecanoate (n-C12:0) [periplasm] + H+ [periplasm] => Dodecanoate (n-C12:0) [cytosol] + H+ [cytosol]. Dodecanoate transport via proton symport, no gene assigned.
- H+ [extracellular space] + Dextrin [extracellular space] => H+ [cytosol] + Dextrin [cytosol]. Dextrin transport in via proton symport, no gene assigned.
- ATP [cytosol] + H2O [cytosol] + Cys-Gly [extracellular space] => ADP [cytosol] + Cys-Gly [cytosol] + H+ [cytosol] + Phosphate [cytosol]. Dipeptide transport via ABC system  cgly, encoded by YP_536581.1 and YP_536582.1 and YP_536583.1 and YP_536584.1.
- H+ [extracellular space] + D-Serine [extracellular space] <=> H+ [cytosol] + D-Serine [cytosol]. D-serine transport via proton symport, encoded by YP_535326.1 or YP_536585.1.
- ATP [cytosol] + H2O [cytosol] + Fe2+ [extracellular space] => ADP [cytosol] + Fe2+ [cytosol] + H+ [cytosol] + Phosphate [cytosol]. Iron (II) transport via ABC system, encoded by YP_536479.1.
- Fe3+ [extracellular space] => Fe3+ [cytosol]. Ferric iron uptake, plasma membrane, no gene assigned.
- H+ [extracellular space] + Folate [extracellular space] <=> H+ [cytosol] + Folate [cytosol]. Folate transport via proton simport, no gene assigned.
- Phosphoenolpyruvate [cytosol] + D-Fructose [extracellular space] => D-Fructose 1-phosphate [cytosol] + Pyruvate [cytosol]. D-fructose transport via PEP:Pyr PTS, encoded by YP_535063.1 or (YP_535063.1 and YP_535281.1 and YP_535282.1) or (YP_534991.1 and YP_534992.1 and YP_535281.1 and YP_535282.1 and YP_536838.1 and YP_536839.1).
- D-Galactose [extracellular space] + H+ [extracellular space] => D-Galactose [cytosol] + H+ [cytosol]. D galactose transport in via proton symport, encoded by YP_534982.1.
- Phosphoenolpyruvate [cytosol] + Galactitol [extracellular space] => Galactitol 1-phosphate [cytosol] + Pyruvate [cytosol]. Galactitol transport via PEP:Pyr PTS, no gene assigned.
- D-Galacturonate [extracellular space] + H+ [extracellular space] <=> D-Galacturonate [cytosol] + H+ [cytosol]. D-galacturonate transport via proton symport, reversible, encoded by YP_535106.1.
- D-Glucuronate [extracellular space] + H+ [extracellular space] <=> D-Glucuronate [cytosol] + H+ [cytosol]. D-glucuronate transport via proton symport, reversible, encoded by YP_535106.1.
- ATP [cytosol] + H2O [cytosol] + L-Glutamine [extracellular space] => ADP [cytosol] + L-Glutamine [cytosol] + H+ [cytosol] + Phosphate [cytosol]. L-glutamine transport via ABC system (EC 3.6.3.21), encoded by (YP_536508.1 and YP_536510.1 and YP_536511.1) or (YP_536330.1 and YP_536331.1 and YP_536332.1 and YP_536333.1).
- ATP [cytosol] + H2O [cytosol] + L-Glutamate [extracellular space] => ADP [cytosol] + L-Glutamate [cytosol] + H+ [cytosol] + Phosphate [cytosol]. L-glutamate transport via ABC system (EC 3.6.3.21), encoded by YP_536427.1 and YP_536428.1.
- L-Glutamate [extracellular space] + H+ [extracellular space] <=> L-Glutamate [cytosol] + H+ [cytosol]. L glutamate transport via proton symport  reversible, encoded by YP_536031.1.
- L-Glutamate [extracellular space] + Sodium [extracellular space] => L-Glutamate [cytosol] + Sodium [cytosol]. Na+/glutamate symport, encoded by YP_536031.1.
- Glycerol 3-phosphate [extracellular space] + H+ [extracellular space] => Glycerol 3-phosphate [cytosol] + H+ [cytosol]. Glycerol 3 phosphate transport in via proton symport, encoded by YP_534952.1.
- ATP [cytosol] + H2O [cytosol] + Glycine betaine [extracellular space] => ADP [cytosol] + Glycine betaine [cytosol] + H+ [cytosol] + Phosphate [cytosol]. Glycine betaine transport via ABC system, encoded by YP_163804.1 and YP_163805.1.
- Glycine betaine [extracellular space] + H+ [extracellular space] <=> Glycine betaine [cytosol] + H+ [cytosol]. Glycine betaine transport via proton symport, reversible, no gene assigned.
- Phosphate [cytosol] + Glycerol 3-phosphate [extracellular space] => Glycerol 3-phosphate [cytosol] + Phosphate [extracellular space]. Glycerol-3-phosphate : phosphate antiporter, encoded by YP_534952.1.
- Glycerol [extracellular space] => Glycerol [cytosol]. Glycerol transport via uniport (facilitated diffusion), encoded by YP_535012.1.
- H+ [extracellular space] + L-Histidine [extracellular space] <=> H+ [cytosol] + L-Histidine [cytosol]. L histidine reversible transport via proton symport, encoded by YP_536578.1.
- H+ [extracellular space] + 4-Hydroxyphenylacetate [extracellular space] <=> H+ [cytosol] + 4-Hydroxyphenylacetate [cytosol]. Ydroxyphenylacetate transport in via proton symporter, no gene assigned.
- H+ [extracellular space] + L-Isoleucine [extracellular space] <=> H+ [cytosol] + L-Isoleucine [cytosol]. L isoleucine reversible transport via proton symport, encoded by YP_536521.1.
- H+ [extracellular space] + Inosine [extracellular space] => H+ [cytosol] + Inosine [cytosol]. Inosine transport in via proton symport, no gene assigned.
- H+ [extracellular space] + Myo-Inositol [extracellular space] <=> H+ [cytosol] + Myo-Inositol [cytosol]. Inositol transport in via proton symport, encoded by YP_536636.1.
- ATP [cytosol] + H2O [cytosol] + Isethionate [extracellular space] => ADP [cytosol] + H+ [cytosol] + Phosphate [cytosol] + Isethionate [cytosol]. Isethionate transport via ABC system, no gene assigned.
- H+ [extracellular space] + L-Leucine [extracellular space] <=> H+ [cytosol] + L-Leucine [cytosol]. L leucine reversible transport via proton symport, encoded by YP_536521.1.
- L-Lactate [cytosol] + H+ [extracellular space] => H+ [cytosol] + L-Lactate [extracellular space]. L LACt3, encoded by YP_534982.1.
- ATP [cytosol] + H2O [cytosol] + Maltoheptaose [extracellular space] => ADP [cytosol] + H+ [cytosol] + Maltoheptaose [cytosol] + Phosphate [cytosol]. MALTHPabc, no gene assigned.
- ATP [cytosol] + H2O [cytosol] + L-Methionine [extracellular space] => ADP [cytosol] + H+ [cytosol] + L-Methionine [cytosol] + Phosphate [cytosol]. L-methionine transport via ABC system, encoded by YP_535031.1 and YP_535040.1 and YP_535041.1.
- ATP [cytosol] + H2O [cytosol] + L Methionine S oxide [extracellular space] => ADP [cytosol] + H+ [cytosol] + Phosphate [cytosol] + L Methionine S oxide [cytosol]. L methionine S oxide transport via ABC system, encoded by YP_535031.1 and YP_535040.1 and YP_535041.1.
- ATP [cytosol] + H2O [cytosol] + L methionine R oxide [extracellular space] => ADP [cytosol] + H+ [cytosol] + Phosphate [cytosol] + L methionine R oxide [cytosol]. L methionine R oxide transport via ABC system, encoded by YP_535031.1 and YP_535040.1 and YP_535041.1.
- ATP [cytosol] + H2O [cytosol] + Magnesium [extracellular space] => ADP [cytosol] + H+ [cytosol] + Magnesium [cytosol] + Phosphate [cytosol]. Magnesium transport via ABC system (EC 3.6.3.2), encoded by YP_535747.1.
- Magnesium [extracellular space] => Magnesium [cytosol]. Magnesium transport in/out via permease (no H+), encoded by YP_536192.1.
- ATP [cytosol] + H2O [cytosol] + Mn2+ [extracellular space] => ADP [cytosol] + H+ [cytosol] + Mn2+ [cytosol] + Phosphate [cytosol]. Manganese transport via ABC system (EC 3.6.3.35), encoded by YP_536472.1 and YP_536569.1.
- Phosphoenolpyruvate [cytosol] + D-Mannitol [extracellular space] => D-Mannitol 1-phosphate [cytosol] + Pyruvate [cytosol]. Mannitol transport via PEP:Pyr PTS, encoded by YP_535281.1 and YP_535282.1 and YP_536505.1.
- H+ [extracellular space] + Mn2+ [extracellular space] => H+ [cytosol] + Mn2+ [cytosol]. Manganese transport in via proton symport, encoded by YP_535797.1.
- Sodium [cytosol] + 2 H+ [extracellular space] => 2 H+ [cytosol] + Sodium [extracellular space]. Sodium proton antiporter (H:NA is 2), encoded by YP_536514.1.
- H+ [periplasm] + Undecaprenyl diphosphate galactose-rhamnose-mannose-abequose-acetyl [cytosol] => H+ [cytosol] + Undecaprenyl diphosphate galactose-rhamnose-mannose-abequose-acetyl [periplasm]. O-antigen unit (O5) translocase, no gene assigned.
- Undecaprenyl diphosphate galactose-rhamnose-mannose-abequose-acetyl [periplasm] => Undecaprenyl diphosphate galactose-rhamnose-mannose-abequose-acetyl [extracellular space]. O-antigen unit (O5) translocase, no gene assigned.
- H+ [periplasm] + Octadecanoate (n-C18:0) [periplasm] => H+ [cytosol] + Octadecanoate (n-C18:0) [cytosol]. Octadecanoate transport via proton symport, no gene assigned.
- Phthiocerol dimycocerosate A (Mtb) [cytosol] => Phthiocerol dimycocerosate A (Mtb) [extracellular space]. Pdima translocase, no gene assigned.
- H+ [extracellular space] + L-Phenylalanine [extracellular space] <=> H+ [cytosol] + L-Phenylalanine [cytosol]. L phenylalanine reversible transport via proton symport, no gene assigned.
- ATP [cytosol] + H2O [cytosol] + Phosphate [extracellular space] => ADP [cytosol] + H+ [cytosol] + 2 Phosphate [cytosol]. Phosphate transport via ABC system (EC 3.6.3.27), encoded by YP_535297.1 or (YP_535293.1 and YP_535294.1 and YP_535295.1 and YP_535296.1 and YP_535297.1).
- ATP [cytosol] + H2O [cytosol] + L-Proline [extracellular space] => ADP [cytosol] + H+ [cytosol] + Phosphate [cytosol] + L-Proline [cytosol]. L-proline transport via ABC system, encoded by YP_163804.1 and YP_163805.1.
- H+ [extracellular space] + Riboflavin [extracellular space] => H+ [cytosol] + Riboflavin [cytosol]. Riboflavin transport in via proton symport, encoded by YP_535830.1.
- H+ [extracellular space] + L-Serine [extracellular space] <=> H+ [cytosol] + L-Serine [cytosol]. L serine reversible transport via proton symport, encoded by YP_535326.1 or YP_536585.1.
- ATP [cytosol] + H2O [cytosol] + Spermidine [extracellular space] => ADP [cytosol] + H+ [cytosol] + Phosphate [cytosol] + Spermidine [cytosol]. Spermidine transport via ABC system (EC 3.6.3.31), encoded by YP_535013.1 and YP_535014.1 and YP_535015.1 and YP_535016.1.
- Sulfur [extracellular space] <=> Sulfur [cytosol]. Sulfur diffusion, spontaneous (no gene).
- Phosphoenolpyruvate [cytosol] + Sucrose [extracellular space] => Pyruvate [cytosol] + Sucrose 6-phosphate [cytosol]. Sucrose transport via PEP:Pyr PTS, encoded by YP_534970.1 or (YP_535281.1 and YP_535282.1 and YP_536399.1).
- H+ [extracellular space] + L-Tryptophan [extracellular space] <=> H+ [cytosol] + L-Tryptophan [cytosol]. L tryptophan reversible transport via proton symport, no gene assigned.
- H+ [extracellular space] + Uracil [extracellular space] => H+ [cytosol] + Uracil [cytosol]. Uracil transport in via proton symport, encoded by YP_535721.1.
- H+ [extracellular space] + Urate [extracellular space] <=> H+ [cytosol] + Urate [cytosol]. Urate permease, encoded by YP_536198.1.
- H+ [extracellular space] + L-Valine [extracellular space] <=> H+ [cytosol] + L-Valine [cytosol]. L valine reversible transport via proton symport, encoded by YP_536521.1.
- H+ [extracellular space] + Xanthine [extracellular space] => H+ [cytosol] + Xanthine [cytosol]. Xanthine transport in via proton symport, encoded by YP_536198.1.
- ATP [cytosol] + H2O [cytosol] + Zinc [extracellular space] => ADP [cytosol] + H+ [cytosol] + Phosphate [cytosol] + Zinc [cytosol]. Zinc transport via ABC system (EC 3.6.3.5), encoded by (YP_536472.1 and YP_536569.1) or (YP_534957.1 and YP_536472.1 and YP_536474.1).
- ATP [cytosol] + H2O [cytosol] + Cu2+ [extracellular space] => ADP [cytosol] + Cu2+ [cytosol] + H+ [cytosol] + Phosphate [cytosol]. Copper transport via ABC system (EC 3.6.3.4), no gene assigned.
- ATP [cytosol] + Cu2+ [cytosol] + H2O [cytosol] => ADP [cytosol] + H+ [cytosol] + Phosphate [cytosol] + Cu2+ [extracellular space]. Copper export via ATPase (EC 3.6.3.4), encoded by YP_536589.1.

Genes: YP_536031.1, YP_536487.1, YP_536524.1, YP_536673.1, YP_163804.1, YP_163805.1, YP_536292.1, YP_536293.1, YP_536294.1, YP_536589.1, YP_535326.1, YP_536585.1, YP_536581.1, YP_536582.1, YP_536583.1, YP_536584.1, YP_536479.1, YP_535063.1, YP_535281.1, YP_535282.1, YP_534991.1, YP_534992.1, YP_536838.1, YP_536839.1, YP_534982.1, YP_535106.1, YP_536508.1, YP_536510.1, YP_536511.1, YP_536330.1, YP_536331.1, YP_536332.1, YP_536333.1, YP_536427.1, YP_536428.1, YP_534952.1, YP_535012.1, YP_536578.1, YP_536521.1, YP_536636.1, YP_535031.1, YP_535040.1, YP_535041.1, YP_535747.1, YP_536192.1, YP_536472.1, YP_536569.1, YP_536505.1, YP_535797.1, YP_536514.1, YP_535297.1, YP_535293.1, YP_535294.1, YP_535295.1, YP_535296.1, YP_535830.1, YP_535013.1, YP_535014.1, YP_535015.1, YP_535016.1, YP_534970.1, YP_536399.1, YP_535721.1, YP_536198.1, YP_534957.1, YP_536474.1